One subsystem of Path2Models BMID000000141631, a genome-scale metabolic model of Rhizobium etli (strain CFN 42 / ATCC 51251): 7 reactions and 28 genes.
The model assigns no subsystems; reactions are grouped by the KEGG pathway of their KEGG reaction, so a group may be only a fragment of its pathway. Arrows are two-way because the pipeline did not curate directions.

1. L-Glutamine amidohydrolase, EC 1.4.1.13, 1.4.7.1, 3.5.1.2, 3.5.1.38, 4.3.3.6, 6.3.5.4, 6.3.5.5
   H2O + L-glutamine zwitterion ⇌ NH4(+) + L-glutamate  (intracellular)
   Genes: RHE_CH02311 or RHE_CH00706 or RHE_CH01315 or RHE_CH02102 or RHE_CH02886 or RHE_CH03104 or RHE_PE00418 or MetaCyc_GJJ0_5136_MONOMER or MetaCyc_GJJ0_1528_MONOMER or MetaCyc_GJJ0_3581_MONOMER or MetaCyc_GJJ0_767_MONOMER or MetaCyc_GJJ0_2322_MONOMER or MetaCyc_GJJ0_2970_MONOMER or MetaCyc_GJJ0_2979_MONOMER or MetaCyc_GJJ0_3580_MONOMER
   KEGG R00256

2. L-glutamate:NAD+ oxidoreductase (deaminating), EC 1.4.1.2, 1.4.1.3, 1.4.1.4
   H2O + NAD(+) + L-glutamate ⇌ H(+) + NADH(2-) + NH4(+) + 2-oxoglutarate  (intracellular)
   Genes: RHE_CH04105 or RHE_CH02998 or RHE_CH03277 or RHE_CH03565 or RHE_CH03566 or RHE_PC00186 or MetaCyc_GJJ0_4123_MONOMER
   KEGG R00243

3. L-Glutamate:NADP+ oxidoreductase (deaminating), EC 1.4.1.13, 1.4.1.2, 1.4.1.3, 1.4.1.4
   H2O + NADP(+) + L-glutamate ⇌ H(+) + NH4(+) + 2-oxoglutarate + NADPH  (intracellular)
   Genes: RHE_CH02998 or RHE_CH03277 or RHE_CH03565 or RHE_CH03566 or RHE_CH04105 or RHE_PC00186 or MetaCyc_GJJ0_5136_MONOMER or MetaCyc_GJJ0_3581_MONOMER or MetaCyc_GJJ0_3580_MONOMER
   KEGG R00248

4. D-Glutamine amidohydrolase, EC 3.5.1.2, 3.5.1.35, 3.5.1.38
   NH4(+) + D-glutamate ⇌ D-glutamine + H2O  (intracellular)
   Genes: RHE_CH02311
   KEGG R01579

5. glutamate racemase, EC 5.1.1.3
   L-glutamate ⇌ D-glutamate  (intracellular)
   Genes: RHE_CH02314 or MetaCyc_GJJ0_2325_MONOMER
   KEGG R00260

6. UDP-N-acetylmuramoyl-L-alanine:D-glutamate ligase(ADP-forming), EC 6.3.2.9
   H(+) + ADP + phosphate + UDP-N-acetylmuramoyl-L-alanyl-D-glutamate(4-) ⇌ UDP-N-acetylmuramoyl-L-alaninate(3-) + ATP + D-glutamate  (intracellular)
   Genes: RHE_CH02849 or MetaCyc_GJJ0_2860_MONOMER
   KEGG R02783

7. UDP-N-acetylmuramate:L-alanine ligase (ADP-forming), EC 6.3.2.8
   H(+) + UDP-N-acetylmuramoyl-L-alaninate(3-) + ADP + phosphate ⇌ ATP + L-alanine zwitterion + UDP-N-acetyl-alpha-D-muramate  (intracellular)
   Genes: RHE_CH02846 or MetaCyc_GJJ0_2857_MONOMER
   KEGG R03193

Subsystem: D-Glutamine and D-glutamate metabolism